pyruvate fermentation to butanol II (engineered) in Enterococcus faecalis
Subsystem of KB1 (AGStecher/OMM12-Resource), a genome-scale metabolic model of Enterococcus faecalis. It holds 4 reactions and 2 genes.

reaction | equation | compartment | EC | gene rule | PMID
rxn00178_c0: Acetyl-CoA:acetyl-CoA C-acetyltransferase | 2 Acetyl-CoA ⇌ CoA + Acetoacetyl-CoA | cytosol | 2.3.1.16, 2.3.1.9 | QQR12065_1 | -
rxn00869_c0: butanal:NAD+ oxidoreductase (CoA-acylating) | NAD + CoA + Butanal ⇌ H+ + NADH + Butyryl-CoA | cytosol | 1.2.1.10 | QQR11613_1 | -
rxn00870_c0: butanal:NADP+ oxidoreductase (CoA-acylating) | NADP + CoA + Butanal ⇌ H+ + NADPH + Butyryl-CoA | cytosol | 1.2.1.57 | QQR11613_1 | -
rxn00874_c0: butanoyl-CoA:acetyl-CoA C-butanoyltransferase | Acetyl-CoA + Butyryl-CoA ⇌ CoA + 3-Oxohexanoyl-CoA | cytosol | 2.3.1.9, 2.3.1.16 | QQR12065_1 | -

Genes: QQR12065_1, QQR11613_1